2702.493 (emmamglass/bacterialvaginosis_interactions): Porphyrin and chlorophyll metabolism
Organism: Gardnerella vaginalis
8 reactions and 8 genes.
The model file names no subsystems; reactions are grouped by the subsystem or pathway that their identifiers have in BiGG, VMH, KEGG or MetaCyc, so a group may be only a fragment of its pathway.
Gene identifiers with a prefix, such as kal:KALB_1452, appear to be sequence matches in KEGG and can belong to other species.

reaction | equation | compartment | EC | gene rule | PMID
rxn37661_c: Anaerobic Cobalt Chelatase | Co2+ + Sirohydrochlorin <=> Cobalt-precorrin 2 + 2 H+ | cytosol | 4.99.1.3 | kal:KALB_1452 | -
rxn38136_c: (S)-4-Amino-5-oxopentanoate 4,5-aminomutase | L-Glutamate1-semialdehyde <=> 5-Aminolevulinate | cytosol | 5.4.3.8 | ckp:ckrop_1905 | -
rxn03540_c: adenosylcobyric acid synthase (glutamine-hydrolysing) | Adenosyl cobyrinate diamide + 4 H2O + 4 ATP + 4 L-Glutamine <=> Adenosylcobyric acid + 4 ADP + 4 Phosphate + 4 L-Glutamate + 4 H+ | cytosol | 6.3.5.10 | fpra:CG447_11875 | -
rxn07587_c: S-Adenosyl-L-Methionine:Cobalt-Precorrin-5B (C1)-Methyltransferase | Cobalt-precorrin 5B + S-Adenosyl-L-methionine <=> Cobalt-precorrin 6 + S-Adenosyl-homocysteine + H+ | cytosol | 2.1.1.195 | pth:PTH_0951 or fpra:CG447_11805 | -
rxn32318_c: Coproporphyrinogen-Iii:S-Adenosyl-L-Methionine Oxidoreductase(Decarboxylating) | CoproporphyrinogenIII + 2 S-Adenosyl-L-methionine <=> ProtoporphyrinogenIX + 2 5'-Deoxyadenosine + 2 CO2 + 2 L-Methionine | cytosol | 1.3.98.3, 1.3.99.22 | sth:STH483 | -
rxn20627_c: Protoporphyrinogen Oxidase | 3 O2 + ProtoporphyrinogenIX <=> 3 H2O2 + Protoporphyrin | cytosol | 1.3.3.4 | - | -
rxn38539_c: Magnesium-protoporphyrin IX chelatase | Mg + Protoporphyrin + H2O + ATP <=> Mg-protoporphyrin IX + ADP + Phosphate + 3 H+ | cytosol | 6.6.1.1 | mka:MK0192 | -
rxn38087_c: CobT | Dimethylbenzimidazole + Nicotinate ribonucleotide <=> alpha-Ribazole 5'-phosphate + H+ + Niacin | cytosol | 2.4.2.21 | bpsa:BBU_1201 | -